AGORA2 Campylobacter jejuni subsp jejuni 1893: Arginine and proline metabolism
Organism: Campylobacter jejuni subsp jejuni 1893
27 reactions and 29 genes.

1. 1-Pyrroline-4-hydroxy-2-carboxylate aminohydrolase (decyclizing), EC 3.5.4.22
   1-Pyrroline-4-hydroxy-2-carboxylate + H2O + H+ ⇌ 2,5-Dioxopentanoate + Ammonium  (cytosol)
   Genes: CJE79_RS01775
   MetaNetX MNXR93752

2. 5-deoxyadenosine nuclosidase
   5-Deoxyadenosine + H2O → 5-deoxyribose + Adenine  (cytosol)

3. acetylglutamate kinase, EC 2.7.2.8
   N-acetyl-L-glutamate(2-) + ATP → N-acetyl-L-gamma-glutamyl phosphate(3-) + ADP  (cytosol)
   Genes: 889234.3.1174_2.peg
   MetaNetX MNXR382

4. N-acetylornithine carbamoyltransferase, EC 2.1.3.9
   N(2)-acetyl-L-ornithine + Carbamoyl phosphate → N-Acetyl-L-citrulline + phosphate  (cytosol)
   Genes: WP_002871888.1 or CJE79_RS01885
   MetaNetX MNXR8742

5. acetylornithine transaminase, EC 2.6.1.11
   N(2)-acetyl-L-ornithine + 2-Oxoglutarate ⇌ 2-acetamido-5-oxopentanoate + L-glutamate  (cytosol)
   Genes: 889234.3.1173_7.peg
   MetaNetX MNXR30610

6. glutamate 5-kinase, EC 2.7.2.11
   ATP + L-glutamate → ADP + L-Glutamate 5-phosphate  (cytosol)
   Genes: 889234.3.932.peg
   MetaNetX MNXR32778

7. Glutamate-5-semialdehyde dehydrogenase, reversible, EC 1.2.1.41
   L-Glutamate 5-phosphate + H+ + NADPH ⇌ L-Glutamate 5-semialdehyde + NADP+ + phosphate  (cytosol)
   Genes: 889234.3.374.peg
   MetaNetX MNXR2454

8. Adenosylmethionine Decarboxylase, EC 4.1.1.50
   S-Adenosyl-L-methionine + H+ → S-Adenosylmethioninamine + CO2  (cytosol)
   Rhea 15984; KEGG R00178; MetaNetX MNXR95455

9. allophanate hydrolase, EC 3.5.1.54
   Allophanate + H2O + 3 H+ → 2 CO2 + 2 Ammonium  (cytosol)
   Genes: (WP_002920386.1 or WP_002920383.1) or (CJE79_RS03455 and CJE79_RS03450)
   MetaNetX MNXR81667

10. amidase, EC 3.5.1.4
   4-Guanidinobutanamide + H2O → 4-Guanidinobutanoate + Ammonium  (cytosol)
   Genes: CJE79_RS01275
   MetaNetX MNXR81677

11. L-Arginine:glycine amidinotransferase
   4-Aminobutanoate + L-arginine ⇌ 4-Guanidinobutanoate + Ornithine  (cytosol)
   Genes: WP_002896364.1 or CJE79_RS05835

12. amidase, EC 3.5.1.4
   H2O + 2-Phenylacetamide → Ammonium + phenylacetate  (cytosol)
   Genes: CJE79_RS01275
   MetaNetX MNXR81678

13. amidase, EC 3.5.1.4
   Acetamide + H2O → Acetate + Ammonium  (cytosol)
   Genes: CJE79_RS01275
   MetaNetX MNXR81680

14. amidase, EC 3.5.1.4
   Acrylamide + H2O → acrylate + Ammonium  (cytosol)
   Genes: CJE79_RS01275
   MetaNetX MNXR81681

15. arginine decarboxylase, EC 4.1.1.19
   L-arginine + H+ → agmatinium(2+) + CO2  (cytosol)
   Genes: WP_010891885.1 or CJE79_RS03585
   MetaNetX MNXR778

16. Agmantine deiminase, EC 3.5.3.12
   agmatinium(2+) + H2O → N-Carbamoylputrescine + Ammonium  (cytosol)
   Genes: CJE79_RS01285
   MetaNetX MNXR81576

17. Creatinine iminohydrolase
   creatinine + H2O + H+ ⇌ N-Methylhydantoin + Ammonium  (cytosol)
   Genes: CJE79_RS01475 or WP_002853056.1 or CJE79_RS06520

18. L-Erythro-4-Hydroxyglutamate:2-Oxoglutarate Aminotransferase, EC 2.6.1.1
   2-Oxoglutarate + erythro-4-hydroxy-L-glutamate(1-) → 4-hydroxy-2-oxoglutarate(2-) + L-glutamate  (cytosol)
   Genes: CJE79_RS05950 or CJE79_RS03575 or WP_002852601.1
   MetaNetX MNXR33771

19. gamma-glutamyl-gamma aminobutyric acid dehydrogenase, EC 1.2.1.-
   gamma-glutamyl-gamma-butyraldehyde + H2O + NADP+ ⇌ gamma-glutamyl-gamma aminobutyric acid + 2 H+ + NADPH  (cytosol)
   Genes: WP_002868665.1 or CJE79_RS04995
   MetaNetX MNXR2598

20. Gamma-glutamyl-gamma aminobutyric acid dehydrogenase, NAD, EC 1.2.1.-
   gamma-glutamyl-gamma-butyraldehyde + H2O + NAD+ ⇌ gamma-glutamyl-gamma aminobutyric acid + 2 H+ + NADH  (cytosol)
   Genes: WP_002868665.1 or CJE79_RS04995
   MetaNetX MNXR85589

21. Glutathionylspermidine synthetase, EC 6.3.1.8
   ATP + Reduced glutathione + Spermidine → ADP + Glutathionylspermidine + H+ + phosphate  (cytosol)
   Genes: WP_002858689.1
   MetaNetX MNXR2823

22. methylthioadenosine nucleosidase, EC 3.2.2.16
   5-Methylthioadenosine + H2O → 5-Methylthio-D-ribose + Adenine  (cytosol)
   MetaNetX MNXR3638

23. L-ProlineNADP+ 5-oxidoreductase, EC 1.5.1.2
   NADP+ + L-proline ⇌ 1-Pyrroline-5-carboxylate + 2 H+ + NADPH  (cytosol)
   Genes: CJE79_RS05260 or WP_002859150.1
   MetaNetX MNXR7299

24. L-ProlineNAD+ 5-Oxidoreductase, EC 1.5.1.2, 1.5.99.8
   NAD+ + L-proline → 1-Pyrroline-5-carboxylate + 2 H+ + NADH  (cytosol)
   Genes: CJE79_RS05260 or WP_002859150.1
   Rhea 14108; KEGG R01248; MetaNetX MNXR102303

25. Proline Dehydrogenase, EC 1.5.-.-, 1.5.99.8
   FAD + L-proline → 1-Pyrroline-5-carboxylate + FADH2 + H+  (cytosol)
   Genes: CJE79_RS06180
   KEGG R10507; MetaNetX MNXR103187

26. Proline dehydrogenase (trans-4-Hydroxy-L-proline), EC 1.5.99.8
   trans-4-hydroxy-L-proline + FAD ⇌ L-1-Pyrroline-3-hydroxy-5-carboxylate + FADH2 + H+  (cytosol)
   Genes: CJE79_RS06180
   MetaNetX MNXR85051

27. urease, EC 3.5.1.5
   H2O + 2 H+ + Urea → CO2 + 2 Ammonium  (cytosol)
   Genes: CJE79_RS01275
   MetaNetX MNXR84402

Genes: CJE79_RS01775, 889234.3.1174_2.peg, WP_002871888.1, CJE79_RS01885, 889234.3.1173_7.peg, CJE79_RS01285, WP_002920386.1, WP_002920383.1, CJE79_RS03455, CJE79_RS03450, CJE79_RS01275, WP_002896364.1, CJE79_RS05835, WP_010891885.1, CJE79_RS03585, CJE79_RS01475, WP_002853056.1, CJE79_RS06520, CJE79_RS05950, CJE79_RS03575, WP_002852601.1, 889234.3.374.peg, WP_002868665.1, CJE79_RS04995, 889234.3.932.peg, WP_002858689.1, CJE79_RS05260, WP_002859150.1, CJE79_RS06180